One subsystem of KBase model GCF_000010625.1, a genome-scale metabolic model of Microcystis aeruginosa NIES-843: 6 reactions and 1 gene.
The model file names no subsystems; reactions are grouped by the subsystem or pathway that their identifiers have in BiGG, VMH, KEGG or MetaCyc, so a group may be only a fragment of its pathway.

1. Hexanoyl-CoA:acetyl-CoA C-acyltransferase, EC 2.3.1.16
   Acetyl-CoA + Hexanoyl-CoA <-> CoA + 3-Oxooctanoyl-CoA  (cytosol)
   Genes: MAE_RS21720

2. Octanoyl-CoA:acetyl-CoA C-acyltransferase, EC 2.3.1.16
   Acetyl-CoA + Octanoyl-CoA <-> CoA + 3-Oxodecanoyl-CoA  (cytosol)
   Genes: MAE_RS21720

3. myristoyl-CoA:acetylCoA C-myristoyltransferase, EC 2.3.1.155, 2.3.1.16
   Acetyl-CoA + Myristoyl-CoA <-> CoA + 3-Oxopalmitoyl-CoA  (cytosol)
   Genes: MAE_RS21720

4. Decanoyl-CoA:acetyl-CoA C-acyltransferase, EC 2.3.1.16
   Acetyl-CoA + Decanoyl-CoA <-> CoA + 3-Oxododecanoyl-CoA  (cytosol)
   Genes: MAE_RS21720

5. butanoyl-CoA:acetyl-CoA C-butanoyltransferase, EC 2.3.1.16, 2.3.1.9
   Acetyl-CoA + Butyryl-CoA <-> CoA + 3-Oxohexanoyl-CoA  (cytosol)
   Genes: MAE_RS21720 or MAE_RS21720

6. Lauroyl-CoA:acetyl-CoA C-acyltransferase, EC 2.3.1.16
   Acetyl-CoA + Lauroyl-CoA <-> CoA + 3-Oxotetradecanoyl-CoA  (cytosol)
   Genes: MAE_RS21720

Subsystem: Fatty acid elongation